Transport in an organism or community that the file does not name (part 1 of 2)
Subsystem of P2_B6 (Mvgnu/glyclact), a genome-scale metabolic model of an organism or community that the file does not name. It holds 186 reactions and 175 genes.
The model file names no subsystems; reactions are grouped by the subsystem or pathway that their identifiers have in BiGG, VMH, KEGG or MetaCyc, so a group may be only a fragment of its pathway.

- 2-Phosphoglycolate [extracellular space] + H+ [extracellular space] ⇌ 2-Phosphoglycolate [cytosol] + H+ [cytosol]. 2 Phosphoglycolate transport inout via proton symport, no gene assigned.
- N-Acetyl-D-glucosamine [extracellular space] + Phosphoenolpyruvate [cytosol] → N-Acetyl-D-glucosamine 6-phosphate [cytosol] + Pyruvate [cytosol]. N-Acetyl-D-glucosamine transport via PEP:Pyr PTS, encoded by PPNIJLAK_00563 or PPNIJLAK_03454.
- D-Galactose [extracellular space] + Phosphoenolpyruvate [cytosol] ⇌ D-Galactose 6-phosphate [cytosol] + Pyruvate [cytosol]. Galactose transport via PTS, no gene assigned.
- Adenosine [extracellular space] + H+ [extracellular space] → Adenosine [cytosol] + H+ [cytosol]. Adenosine transport in via proton symport, encoded by PPNIJLAK_00792.
- Ala-Gln [extracellular space] + ATP [cytosol] + H2O [cytosol] → ADP [cytosol] + Ala-Gln [cytosol] + H+ [cytosol] + Phosphate [cytosol]. Dipeptide transport via ABC system ala-gln, no gene assigned.
- L-alanylglycine [extracellular space] + ATP [cytosol] + H2O [cytosol] → ADP [cytosol] + L-alanylglycine [cytosol] + H+ [cytosol] + Phosphate [cytosol]. Dipeptide transport via ABC system ala-gly, no gene assigned.
- Ala-His [extracellular space] + ATP [cytosol] + H2O [cytosol] → ADP [cytosol] + Ala-His [cytosol] + H+ [cytosol] + Phosphate [cytosol]. Dipeptide transport via ABC system ala-his, no gene assigned.
- Ala-Leu [extracellular space] + ATP [cytosol] + H2O [cytosol] → ADP [cytosol] + Ala-Leu [cytosol] + H+ [cytosol] + Phosphate [cytosol]. Dipeptide transport via ABC system ala-leu, no gene assigned.
- Ala-L-Thr-L [extracellular space] + ATP [cytosol] + H2O [cytosol] → ADP [cytosol] + Ala-L-Thr-L [cytosol] + H+ [cytosol] + Phosphate [cytosol]. Dipeptide transport via ABC system ala-thr, no gene assigned.
- L-Alanine [extracellular space] + ATP [cytosol] + H2O [cytosol] → ADP [cytosol] + L-Alanine [cytosol] + H+ [cytosol] + Phosphate [cytosol]. L-alanine transport via ABC system, encoded by PPNIJLAK_00021 or PPNIJLAK_01023.
- AMP [extracellular space] + H+ [extracellular space] → AMP [cytosol] + H+ [cytosol]. AMP transport inout via proton symport, no gene assigned.
- Arbutin [extracellular space] + Phosphoenolpyruvate [cytosol] → Arbutin 6-phosphate [cytosol] + Pyruvate [cytosol]. Arbutin transport via PEPPyr PTS, encoded by PPNIJLAK_03454.
- L-Arabinose [extracellular space] + ATP [cytosol] + H2O [cytosol] → ADP [cytosol] + L-Arabinose [cytosol] + H+ [cytosol] + Phosphate [cytosol]. L-arabinose transport via ABC system (EC 3.6.3.17), encoded by PPNIJLAK_00558 or (PPNIJLAK_01053 and PPNIJLAK_02168 and PPNIJLAK_03136).
- L-Arabinose [extracellular space] + H+ [extracellular space] → L-Arabinose [cytosol] + H+ [cytosol]. L-arabinose transport via proton symport, encoded by PPNIJLAK_01343 or PPNIJLAK_02288.
- L-Ascorbate [extracellular space] + Phosphoenolpyruvate [cytosol] → L-ascorbate-6-phosphate [cytosol] + Pyruvate [cytosol]. L-ascorbate transport via PEP:Pyr PTS, encoded by PPNIJLAK_00358.
- L-Asparagine [extracellular space] + H+ [extracellular space] → L-Asparagine [cytosol] + H+ [cytosol]. L asparagine reversible transport via proton symport, encoded by PPNIJLAK_02842.
- Arsenite [cytosol] ⇌ Arsenite [extracellular space]. Arsenite transport via diffusion (extracellular to cytoplasm), encoded by PPNIJLAK_03692.
- Arsenate [cytosol] → Arsenate [extracellular space]. Arsenate transporter, encoded by PPNIJLAK_03692.
- L-Aspartate [extracellular space] + ATP [cytosol] + H2O [cytosol] → ADP [cytosol] + L-Aspartate [cytosol] + H+ [cytosol] + Phosphate [cytosol]. L-aspartate transport via ABC system (EC 3.6.3.21), encoded by PPNIJLAK_00021 or PPNIJLAK_01023 or (PPNIJLAK_01023 and PPNIJLAK_02912).
- L-Aspartate [extracellular space] + H+ [extracellular space] → L-Aspartate [cytosol] + H+ [cytosol]. L aspartate reversible transport via proton symport, encoded by PPNIJLAK_02842.
- Beta-Alanine [extracellular space] + H+ [extracellular space] → Beta-Alanine [cytosol] + H+ [cytosol]. Beta Alanine transport in via proton symport, encoded by PPNIJLAK_01853.
- ATP [cytosol] + Biotin [extracellular space] + H2O [cytosol] → ADP [cytosol] + Biotin [cytosol] + H+ [cytosol] + Phosphate [cytosol]. Biotin ABC transporter, encoded by PPNIJLAK_00840 and PPNIJLAK_00844.
- ATP [cytosol] + Butanesulfonate [extracellular space] + H2O [cytosol] → ADP [cytosol] + Butanesulfonate [cytosol] + H+ [cytosol] + Phosphate [cytosol]. Butanesulfonate transport via ABC system, encoded by PPNIJLAK_02834 and PPNIJLAK_02835.
- ATP [cytosol] + Cadmium [cytosol] + H2O [cytosol] → ADP [cytosol] + Cadmium [extracellular space] + H+ [cytosol] + Phosphate [cytosol]. Cadmium transport out via ABC system (EC 3.6.3.3, 3.6.3.46), encoded by PPNIJLAK_03606.
- ATP [cytosol] + Cellobiose [extracellular space] + H2O [cytosol] → ADP [cytosol] + Cellobiose [cytosol] + H+ [cytosol] + Phosphate [cytosol]. Cellobiose transport via ATP transporter, encoded by (PPNIJLAK_02775 and PPNIJLAK_03341) or (PPNIJLAK_02776 and PPNIJLAK_03342 and PPNIJLAK_03343).
- ATP [cytosol] + Chsterol c [extracellular space] + H2O [cytosol] → ADP [cytosol] + Chsterol c [cytosol] + H+ [cytosol] + Phosphate [cytosol]. MNXR1163, no gene assigned.
- Calcium [extracellular space] + Citrate [extracellular space] + H+ [extracellular space] → Calcium [cytosol] + Citrate [cytosol] + H+ [cytosol]. Citrate transport in via Ca complex, encoded by PPNIJLAK_01418.
- ATP [cytosol] + L-Carnitine [extracellular space] + H2O [cytosol] → ADP [cytosol] + L-Carnitine [cytosol] + H+ [cytosol] + Phosphate [cytosol]. L-carnitine transport via ABC system, encoded by PPNIJLAK_01466 and PPNIJLAK_01468 and PPNIJLAK_02319 and PPNIJLAK_02321.
- Cytosine [extracellular space] + H+ [extracellular space] → Cytosine [cytosol] + H+ [cytosol]. Cytosine transport in via proton symport, encoded by PPNIJLAK_00792 or PPNIJLAK_00969.
- ATP [cytosol] + L-Cysteine [extracellular space] + H2O [cytosol] → ADP [cytosol] + L-Cysteine [cytosol] + H+ [cytosol] + Phosphate [cytosol]. L-cysteine transport via ABC system (EC 3.6.3.21), encoded by PPNIJLAK_00021 or PPNIJLAK_01023 or (PPNIJLAK_01024 and PPNIJLAK_02913).
- Ala L asp L [extracellular space] + ATP [cytosol] + H2O [cytosol] → ADP [cytosol] + Ala L asp L [cytosol] + H+ [cytosol] + Phosphate [cytosol]. Dipeptide transport via ABC system  ala asp, encoded by PPNIJLAK_00993 and PPNIJLAK_01585 and PPNIJLAK_03169.
- ATP [cytosol] + Gly glu L [extracellular space] + H2O [cytosol] → ADP [cytosol] + Gly glu L [cytosol] + H+ [cytosol] + Phosphate [cytosol]. Dipeptide transport via ABC system  gly glu, encoded by PPNIJLAK_00993 and PPNIJLAK_01585 and PPNIJLAK_03169.
- ATP [cytosol] + H2O [cytosol] + Met L ala L C8H16N2O3S [extracellular space] → ADP [cytosol] + H+ [cytosol] + Met L ala L C8H16N2O3S [cytosol] + Phosphate [cytosol]. Dipeptide transport via ABC system  met ala, encoded by PPNIJLAK_00993 and PPNIJLAK_01585 and PPNIJLAK_03169.
- ATP [cytosol] + Gly asp L [extracellular space] + H2O [cytosol] → ADP [cytosol] + Gly asp L [cytosol] + H+ [cytosol] + Phosphate [cytosol]. Dipeptide transport via ABC system  gly asp, encoded by PPNIJLAK_00993 and PPNIJLAK_01585 and PPNIJLAK_03169.
- ATP [cytosol] + Gly pro L C7H12N2O3 [extracellular space] + H2O [cytosol] → ADP [cytosol] + Gly pro L C7H12N2O3 [cytosol] + H+ [cytosol] + Phosphate [cytosol]. Dipeptide transport via ABC system  gly pro L, encoded by PPNIJLAK_00993 and PPNIJLAK_01585 and PPNIJLAK_03169.
- ATP [cytosol] + Cys Gly [extracellular space] + H2O [cytosol] → ADP [cytosol] + Cys Gly [cytosol] + H+ [cytosol] + Phosphate [cytosol]. Dipeptide transport via ABC system  cgly, encoded by PPNIJLAK_00993 and PPNIJLAK_01585 and PPNIJLAK_03169.
- Ala L glu L [extracellular space] + ATP [cytosol] + H2O [cytosol] → ADP [cytosol] + Ala L glu L [cytosol] + H+ [cytosol] + Phosphate [cytosol]. Dipeptide transport via ABC system  ala glu, encoded by PPNIJLAK_00993 and PPNIJLAK_01585 and PPNIJLAK_03169.
- ATP [cytosol] + Gly asn L [extracellular space] + H2O [cytosol] → ADP [cytosol] + Gly asn L [cytosol] + H+ [cytosol] + Phosphate [cytosol]. Dipeptide transport via ABC system  gly asn, encoded by PPNIJLAK_00993 and PPNIJLAK_01585 and PPNIJLAK_03169.
- DTMP [extracellular space] + H+ [extracellular space] → DTMP [cytosol] + H+ [cytosol]. DTMP transport inout via proton symport, no gene assigned.
- ATP [cytosol] + Ethanesulfonate [extracellular space] + H2O [cytosol] → ADP [cytosol] + Ethanesulfonate [cytosol] + H+ [cytosol] + Phosphate [cytosol]. Ethanesulfonate transport via ABC system, encoded by PPNIJLAK_02834 and PPNIJLAK_02835.
- ATP [cytosol] + Fe2+ [extracellular space] + H2O [cytosol] → ADP [cytosol] + Fe2+ [cytosol] + H+ [cytosol] + Phosphate [cytosol]. Iron (II) transport via ABC system, encoded by PPNIJLAK_01944 or PPNIJLAK_02537 or PPNIJLAK_03583.
- ATP [cytosol] + Fe(III)dicitrate [extracellular space] + H2O [cytosol] → ADP [cytosol] + 2 Citrate [cytosol] + Iron (Fe3+) [cytosol] + H+ [cytosol] + Phosphate [cytosol]. Iron transport from ferric-dicitrate via ABC system, encoded by PPNIJLAK_03583.
- Iron (Fe3+) [extracellular space] ⇌ Iron (Fe3+) [cytosol]. Ferric iron uptake, plasma membrane, encoded by (PPNIJLAK_01596 and PPNIJLAK_01597) or (PPNIJLAK_01596 and PPNIJLAK_01597 and PPNIJLAK_01598).
- ATP [cytosol] + Iron (Fe3+) [extracellular space] + H2O [cytosol] → ADP [cytosol] + Iron (Fe3+) [cytosol] + H+ [cytosol] + Phosphate [cytosol]. Iron (III) transport via ABC system (EC 3.6.3.30), encoded by PPNIJLAK_02872 or PPNIJLAK_02881.
- ATP [cytosol] + 2 Citrate [extracellular space] + Iron (Fe3+) [extracellular space] + H2O [cytosol] → ADP [cytosol] + 2 Citrate [cytosol] + Iron (Fe3+) [cytosol] + H+ [cytosol] + Phosphate [cytosol]. Iron  III  dicitrate transport via ABC system, encoded by PPNIJLAK_00445.
- D-Fructose [extracellular space] + Phosphoenolpyruvate [cytosol] → D-Fructose 1-phosphate [cytosol] + Pyruvate [cytosol]. D-fructose transport via PEP:Pyr PTS, encoded by PPNIJLAK_00563 or PPNIJLAK_00564 or PPNIJLAK_03454 or (PPNIJLAK_00563 and PPNIJLAK_00564) or (PPNIJLAK_00564 and PPNIJLAK_03454).
- D-Fructose [periplasm] + H+ [periplasm] → D-Fructose [cytosol] + H+ [cytosol]. D-fructose transport in via proton symport (periplasm), encoded by PPNIJLAK_01828.
- Fumarate [extracellular space] + H+ [extracellular space] → Fumarate [cytosol] + H+ [cytosol]. Fumarate reversible transport via symport, encoded by PPNIJLAK_02966.
- ATP [cytosol] + Galactomannan(n=4 repeat units mannose, alpha-1,4 man) [extracellular space] + H2O [cytosol] → ADP [cytosol] + Galactomannan(n=4 repeat units mannose, alpha-1,4 man) [cytosol] + H+ [cytosol] + Phosphate [cytosol]. Galactomannan transport via ABC system, encoded by PPNIJLAK_00213 and PPNIJLAK_03167 and PPNIJLAK_03170 and PPNIJLAK_03384.
- ATP [cytosol] + Galactomannan(n=6 repeat units mannose, alpha-1,4 man) [extracellular space] + H2O [cytosol] → ADP [cytosol] + Galactomannan(n=6 repeat units mannose, alpha-1,4 man) [cytosol] + H+ [cytosol] + Phosphate [cytosol]. Galactomannan transport via ABC system, encoded by PPNIJLAK_00213 and PPNIJLAK_03167 and PPNIJLAK_03170 and PPNIJLAK_03384.
- Galactitol [extracellular space] + Phosphoenolpyruvate [cytosol] → Galactitol 1-phosphate [cytosol] + Pyruvate [cytosol]. Galactitol transport via PEP:Pyr PTS, encoded by PPNIJLAK_00563.
- ATP [cytosol] + D-Galactose [extracellular space] + H2O [cytosol] → ADP [cytosol] + D-Galactose [cytosol] + H+ [cytosol] + Phosphate [cytosol]. D-galactose transport via ABC system (EC 3.6.3.17), encoded by PPNIJLAK_01013.
- D-Galactose [extracellular space] + H+ [extracellular space] → D-Galactose [cytosol] + H+ [cytosol]. D galactose transport in via proton symport, encoded by PPNIJLAK_01343.
- D-Glucosamine [extracellular space] + Phosphoenolpyruvate [cytosol] → D-Glucosamine 6-phosphate [cytosol] + Pyruvate [cytosol]. D-glucosamine transport via PEP:Pyr PTS, encoded by PPNIJLAK_03454.
- ATP [cytosol] + Glucomannan (n=4 repeat units, glc beta-1,4 man) [extracellular space] + H2O [cytosol] → ADP [cytosol] + Glucomannan (n=4 repeat units, glc beta-1,4 man) [cytosol] + H+ [cytosol] + Phosphate [cytosol]. Glucomannan transport via ABC system, encoded by PPNIJLAK_00213 and PPNIJLAK_03167 and PPNIJLAK_03170 and PPNIJLAK_03384.
- ATP [cytosol] + Glucomannan (n=6 repeat units, glc beta-1,4 man) [extracellular space] + H2O [cytosol] → ADP [cytosol] + Glucomannan (n=6 repeat units, glc beta-1,4 man) [cytosol] + H+ [cytosol] + Phosphate [cytosol]. Glucomannan transport via ABC system, encoded by PPNIJLAK_00213 and PPNIJLAK_03167 and PPNIJLAK_03170 and PPNIJLAK_03384.
- D Gluconate [extracellular space] + H+ [extracellular space] → D Gluconate [cytosol] + H+ [cytosol]. D gluconate transport via proton symport, encoded by PPNIJLAK_01042.
- D-Gluconate [extracellular space] + H+ [extracellular space] → D-Gluconate [cytosol] + H+ [cytosol]. D-gluconate transport via proton symport, reversible, encoded by PPNIJLAK_01042.
- D-Glucuronate [extracellular space] + H+ [extracellular space] → D-Glucuronate [cytosol] + H+ [cytosol]. D-glucuronate transport via proton symport, reversible, encoded by PPNIJLAK_03095.
- ATP [cytosol] + D-Glucose [extracellular space] + H2O [cytosol] → ADP [cytosol] + D-Glucose [cytosol] + H+ [cytosol] + Phosphate [cytosol]. D-glucose transport via ABC system (EC 3.6.3.17), encoded by PPNIJLAK_01013 or (PPNIJLAK_00951 and PPNIJLAK_01150) or (PPNIJLAK_00795 and PPNIJLAK_01270 and PPNIJLAK_03285) or (PPNIJLAK_00486 and PPNIJLAK_01388 and PPNIJLAK_02287 and PPNIJLAK_03285).
- D-Glucose [extracellular space] + Phosphoenolpyruvate [cytosol] → D-Glucose 6-phosphate [cytosol] + Pyruvate [cytosol]. D-glucose transport via PEP:Pyr PTS, encoded by PPNIJLAK_00563 or PPNIJLAK_03454.
- ATP [cytosol] + L-Glutamine [extracellular space] + H2O [cytosol] → ADP [cytosol] + L-Glutamine [cytosol] + H+ [cytosol] + Phosphate [cytosol]. L-glutamine transport via ABC system (EC 3.6.3.21), encoded by PPNIJLAK_00021 or PPNIJLAK_01023 or PPNIJLAK_02099 or PPNIJLAK_02912 or (PPNIJLAK_01023 and PPNIJLAK_02912) or (PPNIJLAK_00019 and PPNIJLAK_00020 and PPNIJLAK_00021).
- ATP [cytosol] + Beta-1,3/1,4-glucan (Barley, n=6, Glc beta1->3,4 Glc) [extracellular space] + H2O [cytosol] → ADP [cytosol] + Beta-1,3/1,4-glucan (Barley, n=6, Glc beta1->3,4 Glc) [cytosol] + H+ [cytosol] + Phosphate [cytosol]. Glucan transport via ATP transporter, no gene assigned.
- ATP [cytosol] + Beta-1,3/1,4-glucan (Barley, n=4, Glc beta1->3,4 Glc) [extracellular space] + H2O [cytosol] → ADP [cytosol] + Beta-1,3/1,4-glucan (Barley, n=4, Glc beta1->3,4 Glc) [cytosol] + H+ [cytosol] + Phosphate [cytosol]. Glucan transport via ATP transporter, no gene assigned.
- ATP [cytosol] + L-Glutamate [extracellular space] + H2O [cytosol] → ADP [cytosol] + L-Glutamate [cytosol] + H+ [cytosol] + Phosphate [cytosol]. L-glutamate transport via ABC system (EC 3.6.3.21), encoded by PPNIJLAK_00021 or PPNIJLAK_01023 or (PPNIJLAK_01023 and PPNIJLAK_02912).
- ATP [cytosol] + Glycine betaine [extracellular space] + H2O [cytosol] → ADP [cytosol] + Glycine betaine [cytosol] + H+ [cytosol] + Phosphate [cytosol]. Glycine betaine transport via ABC system, encoded by PPNIJLAK_01632 or (PPNIJLAK_01632 and PPNIJLAK_01633) or (PPNIJLAK_01632 and PPNIJLAK_01633 and PPNIJLAK_01634) or (PPNIJLAK_01466 and PPNIJLAK_01468 and PPNIJLAK_02319 and PPNIJLAK_02321).
- Glycine betaine [extracellular space] + H+ [extracellular space] → Glycine betaine [cytosol] + H+ [cytosol]. Glycine betaine transport via proton symport, reversible, encoded by PPNIJLAK_00165.
- ATP [cytosol] + Glycerol 3-phosphate [extracellular space] + H2O [cytosol] → ADP [cytosol] + Glycerol 3-phosphate [cytosol] + H+ [cytosol] + Phosphate [cytosol]. Sn-Glycerol 3-phosphate transport via ABC system (EC 3.6.3.20), encoded by (PPNIJLAK_00488 and PPNIJLAK_02167) or (PPNIJLAK_02154 and PPNIJLAK_02166 and PPNIJLAK_03512).
- ATP [cytosol] + Gly-Cys [extracellular space] + H2O [cytosol] → ADP [cytosol] + Gly-Cys [cytosol] + Phosphate [cytosol]. Gly-Cys ABC transporters, no gene assigned.
- ATP [cytosol] + Gly-Gln [extracellular space] + H2O [cytosol] → ADP [cytosol] + Gly-Gln [cytosol] + H+ [cytosol] + Phosphate [cytosol]. Dipeptide transport via ABC system gly-gln, no gene assigned.
- ATP [cytosol] + Gly-Leu [extracellular space] + H2O [cytosol] → ADP [cytosol] + Gly-Leu [cytosol] + Phosphate [cytosol]. Gly-Leu ABC transporters, no gene assigned.
- ATP [cytosol] + Gly-Met [extracellular space] + H2O [cytosol] → ADP [cytosol] + Gly-Met [cytosol] + H+ [cytosol] + Phosphate [cytosol]. Dipeptide transport via ABC system gly-met, no gene assigned.
- ATP [cytosol] + Gly-Phe [extracellular space] + H2O [cytosol] → ADP [cytosol] + Gly-Phe [cytosol] + Phosphate [cytosol]. Gly-Phe ABC transporters, no gene assigned.
- ATP [cytosol] + Gly-Tyr [extracellular space] + H2O [cytosol] → ADP [cytosol] + Gly-Tyr [cytosol] + Phosphate [cytosol]. Gly-Try ABC transporters, no gene assigned.
- ATP [cytosol] + Glycine [periplasm] + H2O [cytosol] → ADP [cytosol] + Glycine [cytosol] + H+ [cytosol] + Phosphate [cytosol]. Glycine transport via ABC system, encoded by PPNIJLAK_00021 or (PPNIJLAK_03271 and PPNIJLAK_03407 and PPNIJLAK_03408 and PPNIJLAK_03409 and PPNIJLAK_03410).
- GMP [extracellular space] + H+ [extracellular space] → GMP [cytosol] + H+ [cytosol]. GMP transport inout via proton symport, no gene assigned.
- ATP [cytosol] + Reduced glutathione [extracellular space] + H2O [cytosol] → ADP [cytosol] + Reduced glutathione [cytosol] + H+ [cytosol] + Phosphate [cytosol]. Glutathione transport, encoded by PPNIJLAK_02777 or (PPNIJLAK_01024 and PPNIJLAK_02913) or (PPNIJLAK_01586 and PPNIJLAK_02777) or (PPNIJLAK_02912 and PPNIJLAK_02913) or (PPNIJLAK_01590 and PPNIJLAK_01591 and PPNIJLAK_01592 and PPNIJLAK_01593).
- ATP [cytosol] + H2O [cytosol] + Hexanesulfonate [extracellular space] → ADP [cytosol] + H+ [cytosol] + Hexanesulfonate [cytosol] + Phosphate [cytosol]. Hexanesulfonate transport via ABC system, encoded by PPNIJLAK_02834 and PPNIJLAK_02835.
- Mercury charged 2 [extracellular space] ⇌ Mercury charged 2 [cytosol]. Mercury transport, encoded by PPNIJLAK_00113.
- ATP [cytosol] + H2O [cytosol] + L-Histidine [extracellular space] → ADP [cytosol] + H+ [cytosol] + L-Histidine [cytosol] + Phosphate [cytosol]. L-histidine transport via ABC system (EC 3.6.3.21), encoded by PPNIJLAK_00021 or PPNIJLAK_01023 or PPNIJLAK_02912.
- 4-Amino-5-hydroxymethyl-2-methylpyrimidine [extracellular space] + ATP [cytosol] + H2O [cytosol] → 4-Amino-5-hydroxymethyl-2-methylpyrimidine [cytosol] + ADP [cytosol] + H+ [cytosol] + Phosphate [cytosol]. Hydroxymethl pyrimidine phosphate ABC transport, encoded by (PPNIJLAK_01839 and PPNIJLAK_01840) or (PPNIJLAK_01839 and PPNIJLAK_03656) or (PPNIJLAK_01839 and PPNIJLAK_01840 and PPNIJLAK_01841) or (PPNIJLAK_01839 and PPNIJLAK_01841 and PPNIJLAK_03656).
- 4-Hydroxyphenylacetate [extracellular space] + H+ [extracellular space] → 4-Hydroxyphenylacetate [cytosol] + H+ [cytosol]. Ydroxyphenylacetate transport in via proton symporter, no gene assigned.
- H+ [extracellular space] + Hydroquinone [extracellular space] ⇌ H+ [cytosol] + Hydroquinone [cytosol]. Hydroquinone transport inout via proton symport, no gene assigned.
- ATP [cytosol] + H2O [cytosol] + L-Isoleucine [extracellular space] → ADP [cytosol] + H+ [cytosol] + L-Isoleucine [cytosol] + Phosphate [cytosol]. L-isoleucine transport via ABC system, encoded by PPNIJLAK_00021 or PPNIJLAK_01023.
- H+ [extracellular space] + L-Isoleucine [extracellular space] → H+ [cytosol] + L-Isoleucine [cytosol]. L isoleucine reversible transport via proton symport, encoded by PPNIJLAK_03449.
- ATP [cytosol] + H2O [cytosol] + Myo-Inositol [extracellular space] → ADP [cytosol] + H+ [cytosol] + Myo-Inositol [cytosol] + Phosphate [cytosol]. Inositol transport in via ABC transport, encoded by PPNIJLAK_03443.
- H+ [extracellular space] + Myo-Inositol [extracellular space] → H+ [cytosol] + Myo-Inositol [cytosol]. Inositol transport in via proton symport, encoded by PPNIJLAK_00825.
- H+ [extracellular space] + Inosine [extracellular space] → H+ [cytosol] + Inosine [cytosol]. Inosine transport in via proton symport, encoded by PPNIJLAK_00792.
- ATP [cytosol] + H2O [cytosol] + Isethionate [extracellular space] → ADP [cytosol] + H+ [cytosol] + Isethionate [cytosol] + Phosphate [cytosol]. Isethionate transport via ABC system, encoded by PPNIJLAK_02834 and PPNIJLAK_02835.
- ATP [cytosol] + H2O [cytosol] + Potassium [extracellular space] → ADP [cytosol] + H+ [cytosol] + Potassium [cytosol] + Phosphate [cytosol]. Potassium ABC transporter (EC 3.6.3.10, 3.6.3.12), encoded by PPNIJLAK_00659 and PPNIJLAK_00660 and PPNIJLAK_03405.
- Potassium [extracellular space] ⇌ Potassium [cytosol]. Potassium transport via uniport (facilitated diffusion), encoded by PPNIJLAK_00809 or PPNIJLAK_02077.